Nucleotide excision repair - Mycobacterium tuberculosis BT2
KEGG pathway mtuu03420
Organism: Mycobacterium tuberculosis BT2 (Prokaryotes > Bacteria > Actinomycetota > Mycobacterium)
Genes are placed on KEGG's reference pathway by orthology. The organism may not use every step.
Class: Genetic Information Processing > Replication and repair

[Genes]
mfd (HKBT2_1077): transcription-repair coupling factor [K03723; EC 5.6.2.4]
uvrA (HKBT2_1734): excinuclease ABC subunit A [K03701]
uvrB (HKBT2_1729): excinuclease ABC subunit B [K03702]
uvrC (HKBT2_1517): excinuclease ABC subunit C [K03703]
uvrD2 (HKBT2_3376): putative ATP dependent DNA helicase UvrD2 [K03657; EC 5.6.2.4]
HKBT2_3380: UvrD/Rep family helicase [K03657; EC 5.6.2.4]
uvrD1 (HKBT2_1000): ATP-dependent DNA helicase II [K03657; EC 5.6.2.4]
polA (HKBT2_1725): DNA polymerase I [K02335; EC 2.7.7.7]
ligA (HKBT2_3171): NAD-dependent DNA ligase LigA [K01972; EC 6.5.1.2]
ercC3 (HKBT2_0905): DNA helicase [K10843; EC 5.6.2.4]
